Organism: Mus musculus
Category: Metabolic

## Summary
A triglyceride (TG, triacylglycerol, TAG, or triacylglyceride) is an ester derived from glycerol and three fatty acids. Triglycerides are the main constituents of body fat in humans and other animals, as well as vegetable fat. They are also present in the blood to enable the bidirectional transference of adipose fat and blood glucose from the liver, and are a major component of human skin oils (Wikipedia). De novo biosynthesis of triglycerides is also known as the phosphatidic acid pathway, and it is mainly associated with the liver and adipose tissue. All membrane-localized enzymes are coloured dark green in the image. First, dihydroxyacetone phosphate (or glycerone phosphate) from glycolysis is used by the cytosolic enzyme glycerol-3-phosphate dehydrogenase [NAD(+)] to synthesize sn-glycerol 3-phosphate. Second, the mitochondrial outer membrane enzyme glycerol-3-phosphate acyltransferase esterifies an acyl-group to the sn-1 position of sn-glycerol 3-phosphate to form 1-acyl-sn-glycerol 3-phosphate (lysophosphatidic acid or LPA). The next three steps are localized to the endoplasmic reticulum membrane. The enzyme 1-acyl-sn-glycerol-3-phosphate acyltransferase converts LPA into phosphatidic acid (1,2-diacyl-sn-glycerol 3-phosphate) by esterifying an acyl-group to the sn-2 position of the glycerol backbone. Next, magnesium-dependent phosphatidate phosphatase catalyzes the conversion of phosphatidic acid into diacylglycerol. Last, the enzyme diacylglycerol O-acyltransferase synthesizes triacylglycerol from diacylglycerol and a fatty acyl-CoA.

## Proteins
Diacylglycerol O-acyltransferase 1 (Dgat1, Q9Z2A7); Glycerol-3-phosphate acyltransferase 1, mitochondrial (Gpam, Q61586); Phosphatidate phosphatase LPIN1 (Lpin1, Q91ZP3); 1-acyl-sn-glycerol-3-phosphate acyltransferase beta (Agpat2, Q8K3K7); Glycerol-3-phosphate dehydrogenase [NAD(+)], cytoplasmic (Gpd1, P13707)

## Metabolites
Coenzyme A; DG(10:0/10:0/0:0); Decanoyl-CoA; Dihydroxyacetone phosphate; Glycerol 3-phosphate; Hydrogen Ion; LPA(10:0/0:0); NAD; NADH; PA(10:0/10:0); Phosphate; TG(10:0/10:0/14:0); Tetradecanoyl-CoA; Water

## Steps
1. NADH + Dihydroxyacetone phosphate + Hydrogen Ion => NAD + Glycerol 3-phosphate; enzyme: Glycerol-3-phosphate dehydrogenase [NAD(+)], cytoplasmic (Gpd1)
2. Decanoyl-CoA + Glycerol 3-phosphate => Coenzyme A + LPA(10:0/0:0); enzyme: Glycerol-3-phosphate acyltransferase 1, mitochondrial (Gpam)
3. Transport: LPA(10:0/0:0) [Mitochondrial Outer Membrane] => LPA(10:0/0:0) [Endoplasmic Reticulum Membrane]
4. LPA(10:0/0:0) + Decanoyl-CoA => Coenzyme A + PA(10:0/10:0); enzyme: 1-acyl-sn-glycerol-3-phosphate acyltransferase beta (Agpat2)
5. Water + PA(10:0/10:0) => DG(10:0/10:0/0:0) + Phosphate; enzyme: Phosphatidate phosphatase LPIN1 (Lpin1)
6. DG(10:0/10:0/0:0) + Tetradecanoyl-CoA => Coenzyme A + TG(10:0/10:0/14:0); enzyme: Diacylglycerol O-acyltransferase 1 (Dgat1)

## Linked pathways
Glycolysis via Dihydroxyacetone phosphate

Pathway: De Novo Triacylglycerol Biosynthesis TG(10:0/10:0/14:0) (SMP0101176, PW102216)